A KEGG organism pathway
Organism: Shewanella sp. LZH-2 (Prokaryotes > Bacteria > other Gammaproteobacteria > Shewanella)
The steps and any description are KEGG's general ones. This genome's genes are matched to them by orthology.
Only part of this genome's gene assignments is listed here.

[Reaction sequence 1]
(1) L-Glutamate => gamma-L-Glutamyl-L-cysteine. ATP + L-Glutamate + L-Cysteine <=> ADP + Orthophosphate + gamma-L-Glutamyl-L-cysteine (R00894, EC 6.3.2.2). Catalysed by glutamate---cysteine ligase: JM642_05195.
(2) gamma-L-Glutamyl-L-cysteine => Glutathione. ATP + gamma-L-Glutamyl-L-cysteine + Glycine <=> ADP + Orthophosphate + Glutathione (R00497, EC 6.3.2.3). Catalysed by glutathione synthase: gshB (JM642_16880).

[Further reactions]
- NADPH + Glutathione disulfide => NADP+ + Glutathione. 2 Glutathione + NADP+ <=> Glutathione disulfide + NADPH + H+ (R00115, EC 1.8.1.7). Catalysed by glutathione reductase (NADPH): gorA (JM642_19780).
- Glutathione => Glutathione disulfide. Hydrogen peroxide + 2 Glutathione <=> Glutathione disulfide + 2 H2O (R00274, EC 1.11.1.9). Catalysed by glutathione peroxidase: JM642_13690.
- Glutathione => Cys-Gly + L-Glutamate. Glutathione + H2O <=> Cys-Gly + L-Glutamate (R00494, EC 3.4.19.13). Catalysed by gamma-glutamyltranspeptidase / glutathione hydrolase: ggt (JM642_11890), ggt (JM642_17160).
- Cys-Gly => Glycine + L-Cysteine. Cys-Gly + H2O <=> L-Cysteine + Glycine (R00899, EC 3.4.11.1, 3.4.11.2, 3.4.11.23). Catalysed by leucyl aminopeptidase: JM642_16235; aminopeptidase N: pepN (JM642_04760), pepN (JM642_08930); PepB aminopeptidase: pepB (JM642_16690).
- Glutathione + L-Amino acid => (5-L-Glutamyl)-L-amino acid + Cys-Gly. Glutathione + L-Amino acid <=> Cys-Gly + (5-L-Glutamyl)-L-amino acid (R01262, EC 2.3.2.2). Catalysed by gamma-glutamyltranspeptidase / glutathione hydrolase: ggt.
- R-S-Glutathione => R-S-Cysteinylglycine + L-Glutamate. R-S-Glutathione + H2O <=> R-S-Cysteinylglycine + L-Glutamate (R03916, EC 2.3.2.2). Catalysed by gamma-glutamyltranspeptidase / glutathione hydrolase: ggt.
- R-S-Cysteinylglycine => S-Substituted L-cysteine + Glycine. R-S-Cysteinylglycine + H2O <=> S-Substituted L-cysteine + Glycine (R04951, EC 3.4.11.1, 3.4.11.2, 3.4.11.23). Catalysed by leucyl aminopeptidase: JM642_16235; aminopeptidase N: pepN; PepB aminopeptidase: pepB.
- NADP+ => NADPH. 6-Phospho-D-gluconate + NADP+ <=> D-Ribulose 5-phosphate + CO2 + NADPH + H+ (R01528, EC 1.1.1.44). Catalysed by 6-phosphogluconate dehydrogenase: gndA (JM642_12135).
- NADP+ => NADPH. beta-D-Glucose 6-phosphate + NADP+ <=> D-Glucono-1,5-lactone 6-phosphate + NADPH + H+ (R02736, EC 1.1.1.363, 1.1.1.49). Catalysed by glucose-6-phosphate 1-dehydrogenase: zwf (JM642_10780).

The pathway described above: Glutathione metabolism - Shewanella sp. LZH-2
KEGG pathway shel00480
Class: Metabolism > Metabolism of other amino acids

[Modules complete in this genome]
- Glutathione biosynthesis, glutamate => glutathione (M00118)
